Valine, leucine, and isoleucine metabolism in Lactobacillus paracasei subsp paracasei Lpp230
Subsystem of AGORA2 Lactobacillus paracasei subsp paracasei Lpp230, a genome-scale metabolic model of Lactobacillus paracasei subsp paracasei Lpp230, version 2.01. It holds 18 reactions and 10 genes.
Reactions are grouped by the subsystem they have in other AGORA2 strains.

1. (S)-2-methylbutanoyl-CoA:enzyme N6-(dihydrolipoyl)lysine S-(2-methylbutanoyl)transferase (2MEBCOADH), EC 2.3.1.168
   2-methylbutanoyl-CoA(4-) + dihydrolipoamide ⇌ S-(2-Methylbutanoyl)-dihydrolipoamide + CoA  (cytoplasm)
   Genes: LPP230_RS11515

2. 3-methylbutanoyl-CoA:enzyme N6-(dihydrolipoyl)lysine (3MEBCOADH), EC 2.3.1.168
   dihydrolipoamide + Isovaleryl-CoA ⇌ S-(2-Methylbutanoyl)-dihydrolipoamide + CoA  (cytoplasm)
   Genes: LPP230_RS11515

3. LPAMMBT2, EC 1.2.4.4
   2-Methyl-1-hydroxybutyl-TPP + lipoamide ⇌ S-(2-Methylbutanoyl)-dihydrolipoamide + Thiamine diphosphate  (cytoplasm)
   Genes: LPP230_RS11520 and LPP230_RS11525

4. Branched-chain alpha-keto acid dehydrogenase, E1 component, beta subunit (EC 1.2.4.4) (3MOBDC2)
   3-methyl-2-oxobutanoate + H+ + Thiamine diphosphate → 2-Methyl-1-hydroxypropyl-TPP + CO2  (cytoplasm)
   Genes: LPP230_RS11520 and LPP230_RS11525

5. LPAMMPT, EC 1.2.4.4
   2-Methyl-1-hydroxypropyl-TPP + lipoamide ⇌ S-(2-Methylpropanoyl)-dihydrolipoamide + Thiamine diphosphate  (cytoplasm)
   Genes: LPP230_RS11520 and LPP230_RS11525

6. 2-methylpropanoyl-coa[c]:enzyme N6-(dihydrolipoyl)lysine (DHLCOALT), EC 2.3.1.168
   dihydrolipoamide + isobutyryl-CoA(4-) ⇌ S-(2-Methylpropanoyl)-dihydrolipoamide + CoA  (cytoplasm)
   Genes: LPP230_RS11515

7. 3 methyl 2 oxopentanoate decarboxylase (3MOPDC2), EC 1.2.4.4
   3-methyl-2-oxopentanoate + H+ + Thiamine diphosphate → 2-Methyl-1-hydroxybutyl-TPP + CO2  (cytoplasm)
   Genes: LPP230_RS11520 and LPP230_RS11525

8. 4-methyl-2-oxopentanoate decarboxylase (4MOPDC2), EC 1.2.4.4
   4-methyl-2-oxopentanoate + H+ + Thiamine diphosphate → 3-Methyl-1-hydroxybutyl-TPP + CO2  (cytoplasm)
   Genes: LPP230_RS11520 and LPP230_RS11525

9. LPAMMBT, EC 1.2.4.4
   3-Methyl-1-hydroxybutyl-TPP + lipoamide ⇌ S-(3-Methylbutanoyl)-dihydrolipoamide + Thiamine diphosphate  (cytoplasm)
   Genes: LPP230_RS11520 and LPP230_RS11525

10. pyruvatethiamin diphosphate acetaldehydetransferase (ACLS_a), EC 2.2.1.6
   H+ + Pyruvate + Thiamine diphosphate → CO2 + Hydroxy ethyl Thiamin diphosphate  (cytoplasm)
   Genes: LPP230_RS03840 or (LPP230_RS08920 and LPP230_RS08915) or WP_003570709.1

11. Lipoamide synthase (LPAMS), EC 1.2.4.1
   S-Acetyldihydrolipoamide + Thiamine diphosphate → Hydroxy ethyl Thiamin diphosphate + lipoamide  (cytoplasm)
   Genes: LPP230_RS08915 and LPP230_RS08920

12. acetolactate synthase (ACLS), EC 2.2.1.6
   H+ + 2 Pyruvate → (S)-2-Acetolactate + CO2  (cytoplasm)
   Genes: WP_003570709.1

13. 3 hydroxyisobutyrate dehydrogenase (HIBD), EC 1.1.1.31
   3-hydroxy-2-methylpropanoate + NAD+ → 2-methyl-3-oxopropanoate + H+ + NADH  (cytoplasm)
   Genes: LPP230_RS00500 or LPP230_RS00500

14. methylmalonate-semialdehyde dehydrogenase (MMSAD1), EC 1.2.1.27
   2-methyl-3-oxopropanoate + CoA + NAD+ → CO2 + NADH + Propanoyl-CoA  (cytoplasm)
   Genes: LPP230_RS01615

15. Isoleucine Transaminase (ILETA), EC 2.6.1.42
   2-Oxoglutarate + L-isoleucine ⇌ 3-methyl-2-oxopentanoate + L-glutamate  (cytoplasm)
   Genes: 1256219.3.2170_18.peg

16. Leucine Transaminase (LEUTA), EC 2.6.1.42, 2.6.1.6, 2.6.1.67
   2-Oxoglutarate + L-leucine ⇌ 4-methyl-2-oxopentanoate + L-glutamate  (cytoplasm)
   Genes: 1256219.3.2170_18.peg

17. Valine Transaminase (VALTA), EC 2.6.1.42, 2.6.1.6
   2-Oxoglutarate + L-valine ⇌ 3-methyl-2-oxobutanoate + L-glutamate  (cytoplasm)
   Genes: 1256219.3.2170_18.peg

18. methylmalonate-semialdehyde dehydrogenase (malonic semialdehyde) (MMSAD3), EC 1.2.1.27
   CoA + 3-oxopropanoate + NAD+ → Acetyl-CoA + CO2 + NADH  (cytoplasm)
   Genes: LPP230_RS01615

Genes: LPP230_RS11515, LPP230_RS11520, LPP230_RS11525, WP_003570709.1, LPP230_RS03840, LPP230_RS08920, LPP230_RS08915, LPP230_RS00500, 1256219.3.2170_18.peg, LPP230_RS01615